One subsystem of 2702.172 (emmamglass/Gardnerella_Pangenome), a genome-scale metabolic model of Gardnerella vaginalis: 14 reactions and 9 genes.
The model file names no subsystems; reactions are grouped by the subsystem or pathway that their identifiers have in BiGG, VMH, KEGG or MetaCyc, so a group may be only a fragment of its pathway.
Identifiers like lpil:LIP_0154 are KEGG genes, often of other species, which seem to stand in for this genome's matching genes.

reaction | equation | compartment | EC | gene rule | PMID
5-Formyltetrahydrofolate Cyclo-Ligase | ATP + 5-Formyltetrahydrofolate -> ADP + Phosphate + 5-10-Methenyltetrahydrofolate | cytosol | 6.3.3.2 | lpil:LIP_0154 | -
Methenyltetrahydrofolate Cyclohydrolase | H+ + 10-Formyltetrahydrofolate <-> 5-10-Methenyltetrahydrofolate + H2O | cytosol | 3.5.4.9 | gvg:HMPREF0421_20985 | -
Methylenetetrahydrofolate Dehydrogenase (Nadp+) | NADPH + 5-10-Methenyltetrahydrofolate <-> 5-10-Methylenetetrahydrofolate + NADP | cytosol | 1.5.1.5 | gvg:HMPREF0421_20985 | -
5-Methyltetrahydrofolate:Nad+ Oxidoreductase | NADH + H+ + 5-10-Methylenetetrahydrofolate <-> 5-Methyltetrahydrofolate + NAD | cytosol | 1.5.1.20 | gvh:HMPREF9231_0818 | -
5,10-methylenetetrahydrofolate reductase (FADH)-(NADP) | NADPH + H+ + 5-10-Methylenetetrahydrofolate <-> NADP + 5-Methyltetrahydrofolate | cytosol | 1.5.1.20 | gvh:HMPREF9231_0818 | -
N2-Formyl-N1-(5-phospho-D-ribosyl)glycinamide formyltransferase | 2 H+ + Tetrahydrofolate + N-Formyl-GAR <-> GAR + H2O + 5-10-Methenyltetrahydrofolate | cytosol | 2.1.2.2 | gvh:HMPREF9231_0696 | -
Formate--Tetrahydrofolate Ligase | Formate + Tetrahydrofolate + ATP <-> 10-Formyltetrahydrofolate + ADP + Phosphate | cytosol | 6.3.4.3 | gvg:HMPREF0421_20275 | -
10-Formyltetrahydrofolate:L-methionyl-tRNA N-formyltransferase | L-Methionyl-tRNA + 10-Formyltetrahydrofolate <-> N-Formylmethionyl-tRNA + H+ + Tetrahydrofolate | cytosol | 2.1.2.9 | thep:DYI95_004580 or tmr:Tmar_0918 or gvh:HMPREF9231_0777 | -
5,6,7,8-Tetrahydrofolate:Nadp+ Oxidoreductase | Folate + 2 NADPH + 2 H+ <-> 2 NADP + Tetrahydrofolate | cytosol | 1.5.1.3 | gvg:HMPREF0421_20548 | -
5,6,7,8-tetrahydrofolate:NADP+ oxidoreductase | NADP + Tetrahydrofolate <-> NADPH + H+ + Dihydrofolate | cytosol | 1.5.1.3 | gvg:HMPREF0421_20548 | -
Dihydrofolate:NAD+ oxidoreductase | Dihydrofolate + NAD <-> NADH + H+ + Folate | cytosol | 1.5.1.3 | gvg:HMPREF0421_20548 | -
5,6,7,8-Tetrahydrofolate:NAD+ oxidoreductase | 2 NAD + Tetrahydrofolate <-> 2 NADH + 2 H+ + Folate | cytosol | 1.5.1.3 | gvg:HMPREF0421_20548 | -
Dihydrofolate:NADP+ oxidoreductase | NADP + Dihydrofolate <-> NADPH + H+ + Folate | cytosol | 1.5.1.3 | gvg:HMPREF0421_20548 | -
5,6,7,8-Tetrahydrofolate:NAD+ oxidoreductase | NADH + H+ + Dihydrofolate <-> NAD + Tetrahydrofolate | cytosol | 1.5.1.3 | gvg:HMPREF0421_20548 | -

Subsystem: One carbon pool by folate